reduced_model_S33 (LewisLabUCSD/iCHO3K): GALACTOSE METABOLISM
Organism: an organism or community that the file does not name
14 reactions and 21 genes.

1. GapFill-R01100
   h2o + lactose ⇌ d-glucose + d-galactose  (cytosol)
   Genes: Lct

2. galactokinase
   atp c10h12n5o13p3 + d-galactose → H+ + adp c10h12n5o10p2 + alpha-d-galactose 1-phosphate  (cytosol)
   Genes: Galk1 or Galk2

3. BiGGRxn35, EC 2.7.7.10, 2.7.7.64
   H+ + Uridine 5'-triphosphate + alpha-d-galactose 1-phosphate ⇌ diphosphate + udpgalactose  (cytosol)
   Genes: Galt

4. UDPglucose 4-epimerase, EC 5.1.3.2
   udpglucose ⇌ udpgalactose  (cytosol)
   Genes: Gale or LOC100759306

5. UDPglucose--hexose-1-phosphate uridylyltransferase, EC 2.7.7.12
   udpglucose + alpha-d-galactose 1-phosphate ⇌ d-glucose 1-phosphate + udpgalactose  (cytosol)
   Genes: Galt

6. UTP-glucose-1-phosphate uridylyltransferase
   H+ + Uridine 5'-triphosphate + d-glucose 1-phosphate ⇌ diphosphate + udpglucose  (cytosol)
   Genes: Ugp2

7. D-Galactose:NADP+ 1-oxidoreductase, EC 1.1.1.21
   H+ + NADPH + d-galactose ⇌ NADP+ + galactitol  (cytosol)
   Genes: Akr1b1 or Akr1b8 or Akr1a1

8. Ketohexokinase
   atp c10h12n5o13p3 + d-tagatose → H+ + adp c10h12n5o10p2 + d-tagatofuranose 6-phosphate(2-)  (cytosol)
   Genes: Khk

9. Fructose-Bisphosphate Aldolase
   d-tagatofuranose 6-phosphate(2-) ⇌ dihydroxyacetone phosphate + d-glyceraldehyde  (cytosol)
   Genes: Aldoc or Aldob or Aldoa

10. D-Tagatose 1-Phosphate D-Glyceraldehyde-3-Phosphate-Lyase
   d-tagatose 1-phosphate ⇌ dihydroxyacetone phosphate + d-glyceraldehyde  (cytosol)
   Genes: Aldob

11. ketohexokinase (D-tagatose)
   atp c10h12n5o13p3 + d-tagatose → H+ + adp c10h12n5o10p2 + d-tagatose 1-phosphate  (cytosol)
   Genes: Khk

12. b-galactosidase, extracellular, EC 3.2.1.108, 3.2.1.23
   h2o + lactose c12h22o11 → d-galactose + d-glucose  (extracellular space)
   Genes: Lct or Glb1

13. b-galactosidase,lysosomal, EC 3.2.1.108, 3.2.1.23
   h2o + lactose → d-galactose + d-glucose  (lysosome)
   Genes: (Ctsa and Glb1 and Galns and Neu1) or (Ctsa and Glb1)

14. UDPgalactose:D-glucose 4-beta-D-galactosyltransferase, Golgi apparatus, EC 2.4.1.22
   udpgalactose + d-glucose → H+ + udp c9h11n2o12p2 + lactose c12h22o11  (Golgi apparatus)
   Genes: (B4galt1 and Lalba) or (B4galt2 and Lalba)